Glycine, serine and threonine metabolism in an organism or community that the file does not name
Subsystem of SRR9206504.asm1 (Gibbons-Lab/2021_microbiome_course_data), a genome-scale metabolic model of an organism or community that the file does not name. It holds 7 reactions and 9 genes.
The model file names no subsystems; reactions are grouped by the subsystem or pathway that their identifiers have in BiGG, VMH, KEGG or MetaCyc, so a group may be only a fragment of its pathway.

reaction | equation | compartment | EC | gene rule | PMID
CHOLD3 | Choline + NADP+ → Betaine aldehyde + H+ + NADPH | cytosol | - | k141_82_420 | -
BEF | Betaine aldehyde + FAD + H2O → FADH2 + Glycine betaine + H+ | cytosol | - | - | -
Glycine-cleavage complex | Glycine + H+ + Lipoylprotein S2X → S Aminomethyldihydrolipoylprotein CH6NS2X + CO2 | cytosol | 1.4.4.2 | k141_86_274 or (k141_39_99 and k141_86_274) or (k141_11_80 and k141_66_97 and k141_86_274) | -
2-Oxobutanoate dehydrogenase, cytosolic | 2-Oxobutanoate + CoA + NAD+ → CO2 + NADH + Propanoyl-CoA | cytosol | - | (k141_25_31 and k141_5_57) or (k141_25_31 and k141_66_97) | -
SERDA | L-Serine → 2-aminoprop-2-enoate + H2O + H+ | cytosol | - | k141_84_19 | -
APDH | 2-aminoprop-2-enoate + H2O + H+ → Ammonium + Pyruvate | cytosol | - | - | -
Serine racemase | L-Serine ⇌ D-Serine | cytosol | 5.1.1.10, 5.1.1.18 | k141_91_229 | -